AGORA2 Escherichia coli O26 H11 str CVM9952: Biotin metabolism
Organism: Escherichia coli O26 H11 str CVM9952
17 reactions and 9 genes.

1. 8-amino-7-oxononanoate synthase, EC 2.3.1.47
   L-alanine + H+ + Pimeloyl-CoA <=> 8-Amino-7-oxononanoate + CO2 + CoA  (cytosol)

2. adenosylmethionine-8-amino-7-oxononanoate transaminase, EC 2.6.1.62
   8-Amino-7-oxononanoate + S-Adenosyl-L-methionine <=> S-Adenosyl-4-methylthio-2-oxobutanoate + 7,8-Diaminononanoate  (cytosol)
   Genes: 1163738.3.4320.peg

3. dethiobiotin synthase, EC 6.3.3.3
   ATP + CO2 + 7,8-Diaminononanoate => ADP + Dethiobiotin + 3 H+ + phosphate  (cytosol)
   Genes: 1163738.3.2554.peg or 1163738.3.4324.peg

4. Biotin synthase, EC 2.8.1.6
   S-Adenosyl-L-methionine + Dethiobiotin + Sulfur => Biotin + 5-Deoxyadenosine + H+ + L-methionine  (cytosol)
   Genes: 1163738.3.4321.peg

5. Biotin sulfoxide reductase, EC 1.-.-.-
   d-biotin d-sulfoxide + H+ + NADH => Biotin + H2O + NAD+  (cytosol)
   Genes: BD54_RS16870

6. Biotin sulfoxide reductase, EC 1.-.-.-
   d-biotin d-sulfoxide + H+ + NADPH => Biotin + H2O + NADP+  (cytosol)
   Genes: BD54_RS16870

7. biotin-carboxyl-carrier-protein:carbon-dioxide ligase (ADP-forming)
   Holocarboxylase (biotin covalent bound to Lys residue of apoC) + ATP + Bicarbonate => ADP + Carboxybiotin-carboxyl-carrier protein + H+ + phosphate  (cytosol)
   Genes: BD54_RS06460 and BD54_RS23745 and unknown gene and BD54_RS06455

8. Malonyl-CoA methyltransferase BioC, EC 2.1.1.197
   S-Adenosyl-L-methionine + Malonyl-CoA => S-Adenosyl-L-homocysteine + Malonyl-CoA methyl ester  (cytosol)

9. Malonyl-CoA condensation catalyzed by FabH
   H+ + Malonyl-[acyl-carrier protein] + Malonyl-CoA methyl ester => 3-ketoglutaryl-ACP methyl ester + CO2 + CoA  (cytosol)

10. 3-ketoacyl-ACP-reductase (FabG)
   3-ketoglutaryl-ACP methyl ester + H+ + NADPH => 3-hydroxyglutaryl-ACP methyl ester + NADP+  (cytosol)

11. 3-hydroxyacyl-ACP-dehydratase (FabZ)
   3-hydroxyglutaryl-ACP methyl ester => Enoylglutaryl-ACP methyl ester + H2O  (cytosol)

12. Enoyl-ACP-reductase (FabI)
   Enoylglutaryl-ACP methyl ester + H+ + NADPH => Glutaryl-ACP methyl ester + NADP+  (cytosol)

13. Glutaryl-ACP condensation catalyzed by FabB or FabF
   Glutaryl-ACP methyl ester + H+ + Malonyl-[acyl-carrier protein] => 3-ketopimeloyl-ACP methyl ester + acyl carrier protein + CO2  (cytosol)

14. 3-ketoacyl-ACP-reductase (FabG)
   3-ketopimeloyl-ACP methyl ester + H+ + NADPH => 3-hydroxypimeloyl-ACP methyl ester + NADP+  (cytosol)

15. 3-hydroxyacyl-ACP-dehydratase (FabZ)
   3-hydroxypimeloyl-ACP methyl ester => Enoylpimeloyl-ACP methyl ester + H2O  (cytosol)

16. Enoyl-ACP-reductase (FabI)
   Enoylpimeloyl-ACP methyl ester + H+ + NADPH => NADP+ + Pimeloyl-ACP methyl ester  (cytosol)

17. Cleavage of ester from pimeloyl-ACP methyl ester (BioH), EC 3.1.1.85
   H2O + Pimeloyl-ACP methyl ester => H+ + methanol + Pimeloyl-ACP  (cytosol)
   Genes: 1163738.3.1634_4.peg

Genes: 1163738.3.4320.peg, BD54_RS16870, BD54_RS06460, BD54_RS23745, BD54_RS06455, 1163738.3.4321.peg, 1163738.3.2554.peg, 1163738.3.4324.peg, 1163738.3.1634_4.peg